One subsystem of AGORA2 Escherichia coli B7A, a genome-scale metabolic model of Escherichia coli B7A, version 2.01: 20 reactions and 36 genes.

- 2-Hydroxy-3-oxoadipate + Carbon dioxide <=> 2-Oxoglutarate + glyoxylate + proton in the cytosol. 2-Hydroxy-3-oxoadipate glyoxylate-lyase (carboxylating), encoded by L960_RS23880.
- glyoxylate + Water + Nicotinamide adenine dinucleotide => 2 proton + Nicotinamide adenine dinucleotide - reduced + oxalate(2-) in the cytosol. Glyoxylate Oxidase, encoded by WP_000183978.1 or WP_000153502.1 or WP_000115948.1.
- Coenzyme A + proton + L-malate <=> Acetyl-CoA + glyoxylate + Water in the cytosol. Glyoxylate synthase, reversible (EC 2.3.3.9), encoded by L960_RS14005 or (WP_000084055.1 or L960_RS19570).
- Formate + Nicotinamide adenine dinucleotide => Carbon dioxide + Nicotinamide adenine dinucleotide - reduced in the cytosol. Formate Dehydrogenase (EC 1.2.1.2), encoded by L960_RS03585 or (L960_RS03575 or L960_RS03570) or L960_RS03580 or L960_RS03750 or (L960_RS14655 or L960_RS14660) or L960_RS14670 or L960_RS14665 or L960_RS14650.
- Formamide <=> hydrogen cyanide + Water in the cytosol. Formamide hydro-lyase, encoded by WP_001297154.1.
- glycolaldehyde + Water + Nicotinamide adenine dinucleotide <=> glycolate + 2 proton + Nicotinamide adenine dinucleotide - reduced in the cytosol. Glycolaldehyde dehydrogenase (EC 1.2.1.21), encoded by L960_RS03275.
- glycolate + O2 => glyoxylate + Hydrogen peroxide in the cytosol. Glycolate oxidase (EC 1.1.3.15), encoded by WP_000026117.1 or (L960_RS19550 and unknown gene).
- glycolate + Ubiquinone-8 => glyoxylate + Ubiquinol-8 in the cytosol. Glycolate oxidase (EC 1.1.3.15), encoded by L960_RS19550 and L960_RS19555 and L960_RS19560.
- glycolate + Menaquinone 8 => glyoxylate + Menaquinol 8 in the cytosol. Glycolate oxidase (EC 1.1.3.15), encoded by L960_RS19560 and L960_RS19550 and L960_RS19555.
- 2-Demethylmenaquinone 8 + glycolate => 2-Demethylmenaquinol 8 + glyoxylate in the cytosol. Glycolate oxidase (EC 1.1.3.15), encoded by L960_RS19555 and L960_RS19550 and L960_RS19560.
- 3-hydroxypyruvate <=> 2-Hydroxy-3-oxopropanoate in the cytosol. hydroxypyruvate isomerase (EC 5.3.1.22), encoded by L960_RS21090 or WP_000943560.1 or L960_RS09030.
- 2-Hydroxy-3-oxopropanoate + proton + Nicotinamide adenine dinucleotide - reduced => D-glycerate + Nicotinamide adenine dinucleotide in the cytosol. tartronate semialdehyde reductase irreversible, encoded by (WP_001303675.1 or L960_RS18785) or (L960_RS18785 or WP_001303675.1).
- ATP + D-glycerate => D-Glycerate 2-phosphate + ADP + proton in the cytosol. Glycerate Kinase (EC 2.7.1.165, 2.7.1.31), encoded by L960_RS04635.
- 2-Hydroxy-3-oxopropanoate + proton + Nicotinamide adenine dinucleotide phosphate - reduced <=> D-glycerate + Nicotinamide adenine dinucleotide phosphate in the cytosol. tartronate semialdehyde reductase, NADP (EC 1.1.1.60), encoded by (WP_001303675.1 or L960_RS18785) or (L960_RS18785 or WP_001303675.1).
- proton + (S)-lactaldehyde + Nicotinamide adenine dinucleotide - reduced <=> (S)-propane-1,2-diol + Nicotinamide adenine dinucleotide in the cytosol. lacaldehyde reductase (S-propane-1,2-diol forming) (EC 1.1.1.77), encoded by (WP_000013588.1 or L960_RS20800) or (L960_RS20800 or WP_000013588.1).
- 2-phosphonatoglycolate(3-) + Water => glycolate + hydrogenphosphate in the cytosol. Phosphoglycolate Phosphatase (EC 3.1.3.18), encoded by WP_001031729.1 or L960_RS17530.
- proton + L-tartrate => Carbon dioxide + D-glycerate in the cytosol. (R,R)-tartrate carboxy-lyase (D-glycerate-forming), irreversible, encoded by L960_RS05470 and L960_RS05470.
- L-tartrate => Water + Oxaloacetate in the cytosol. L(+)-tartrate dehydratase (EC 4.2.1.32), encoded by L960_RS19100 or L960_RS19105.
- Nicotinamide adenine dinucleotide + L-tartrate <=> proton + Nicotinamide adenine dinucleotide - reduced + Oxaloglycolate in the cytosol. tartrate dehydrogenase (EC 1.1.1.93), encoded by (L960_RS05470 and L960_RS05470) or L960_RS05470.
- Nicotinamide adenine dinucleotide + meso-Tartrate <=> proton + Nicotinamide adenine dinucleotide - reduced + Oxaloglycolate in the cytosol. meso-Tartaric acid:NAD+ oxidoreductase (EC 1.1.1.93), encoded by (L960_RS05470 and L960_RS05470) or L960_RS05470.

Genes: L960_RS23880, L960_RS03585, L960_RS03575, L960_RS03570, L960_RS03580, L960_RS03750, L960_RS14655, L960_RS14660, L960_RS14670, L960_RS14665, L960_RS14650, WP_001297154.1, L960_RS03275, WP_000183978.1, WP_000153502.1, WP_000115948.1, L960_RS14005, WP_000084055.1, L960_RS19570, L960_RS04635, WP_000026117.1, L960_RS19550, L960_RS19555, L960_RS19560, L960_RS21090, WP_000943560.1, L960_RS09030, WP_000013588.1, L960_RS20800, WP_001031729.1, L960_RS17530, L960_RS05470, L960_RS19100, L960_RS19105, WP_001303675.1, L960_RS18785

Subsystem: Glyoxylate and dicarboxylate metabolism